Transport, solvent extrusion in an organism or community that the file does not name
Subsystem of SRR9220072.asm1 (Gibbons-Lab/2021_microbiome_course_data), a genome-scale metabolic model of an organism or community that the file does not name. It holds 3 reactions and 2 genes.
The model file names no subsystems; reactions are grouped by the subsystem or pathway that their identifiers have in BiGG, VMH, KEGG or MetaCyc, so a group may be only a fragment of its pathway.

reaction | equation | compartment | EC | gene rule | PMID
Chloramphenicol extrusion via ABC system | ATP [cytosol] + Chloramphenicol [cytosol] + H2O [cytosol] => ADP [cytosol] + Chloramphenicol [extracellular space] + H+ [cytosol] + Phosphate [cytosol] | several | - | k141_19_496 | -
Formaldehyde extrusion  pp | Formaldehyde [cytosol] + H+ [periplasm] => Formaldehyde [periplasm] + H+ [cytosol] | several | - | k141_11_151 | -
Phenylethanol extrusiont via ABC system | ATP [cytosol] + H2O [cytosol] + Phenylethyl alcohol [cytosol] => ADP [cytosol] + H+ [cytosol] + Phenylethyl alcohol [extracellular space] + Phosphate [cytosol] | several | - | k141_19_496 | -